UDP-N-acetylmuramoyl-pentapeptide biosynthesis I (meso-diaminopimelate containing) in an organism that the file does not name
Subsystem of halo_metacyc_kegg (Halo-GEM), a genome-scale metabolic model of an organism that the file does not name. It holds 8 reactions and 9 genes.

- ATP + 2 D-alanine -> ADP + D-alanyl-D-alanine + H+ + phosphate in the system. D-alaninemdashD-alanine ligase;D-alanine:D-alanine ligase;D-alanine--D-alanine ligase (EC 6.3.2.4), encoded by TD01GL002299.
- ATP + D-alanyl-D-alanine + UDP-N-acetyl-alpha-D-muramoyl-L-alanyl-gamma-D-glutamyl-meso-2,6-diaminopimelate -> ADP + UDP-N-acetyl-alpha-D-muramoyl-L-alanyl-gamma-D-glutamyl-meso-2,6-diaminopimeloyl-D-alanyl-D-alanine + H+ + phosphate in the system. D-alanyl-D-alanine-adding enzyme;UDP-N-acetylmuramoyl-tripeptide--D-alanyl-D-alanine ligase (EC 6.3.2.10), encoded by TD01GL002305 or TD01GL002617.
- L-glutamate <-> D-glutamate in the system. glutamate racemase (EC 5.1.1.3), encoded by TD01GL001117.
- ATP + UDP-N-acetyl-alpha-D-muramoyl-L-alanine + D-glutamate -> ADP + H+ + phosphate + UDP-N-acetyl-alpha-D-muramoyl-L-alanyl-D-glutamate in the system. UDP-N-acetylmuramoylalanine--D-glutamate ligase;UDP-N-acetylmuramoyl-L-alaninemdashD-glutamate ligase (EC 6.3.2.9), encoded by TD01GL002303.
- ATP + meso-diaminopimelate + UDP-N-acetyl-alpha-D-muramoyl-L-alanyl-D-glutamate -> ADP + H+ + phosphate + UDP-N-acetyl-alpha-D-muramoyl-L-alanyl-gamma-D-glutamyl-meso-2,6-diaminopimelate in the system. UDP-N-acetylmuramoyl-L-alanyl-D-glutamate--2,6-diaminopimelate ligase;UDP-N-acetylmuramoyl-L-alanyl-D-glutamatemdash2,6-diaminopimelate ligase (EC 6.3.2.13), encoded by TD01GL002306.
- phosphoenolpyruvate + UDP-N-acetyl-alpha-D-glucosamine -> phosphate + UDP-N-acetyl-alpha-D-glucosamine-enolpyruvate in the system. UDP-N-acetylglucosamine enolpyruvyl transferase;UDP-N-acetylglucosamine 1-carboxyvinyltransferase (EC 2.5.1.7), encoded by TD01GL002329.
- NADPH + H+ + UDP-N-acetyl-alpha-D-glucosamine-enolpyruvate -> NADP+ + UDP-N-acetyl-alpha-D-muramate in the system. UDP-N-acetylenolpyruvoylglucosamine reductase;UDP-N-acetylenolpyruvylglucosamine reductase (EC 1.3.1.98), encoded by TD01GL002278.
- ATP + L-alanine + UDP-N-acetyl-alpha-D-muramate -> ADP + UDP-N-acetyl-alpha-D-muramoyl-L-alanine + H+ + phosphate in the system. UDP-N-acetylmuramoyl--L-alanine ligase;UDP-N-acetylmuramate--L-alanine ligase;UDP-N-acetylmuramatemdashL-alanine ligase (EC 6.3.2.8), encoded by TD01GL002300.